Complex Alcohol Metabolism in an organism or community that the file does not name
Subsystem of iMK_draft04 (jdtibochab/sensitivityAnalysis), a genome-scale metabolic model of an organism or community that the file does not name. It holds 8 reactions and 3 genes.
The model file names no subsystems; reactions are grouped by the subsystem or pathway that their identifiers have in BiGG, VMH, KEGG or MetaCyc, so a group may be only a fragment of its pathway.

1. Aldehyde dehydrogenase  2 methylbutanol  NAD (ALCD22xi), EC 1.1.1.1, 1.1.1.2
   H+ + NADH + 2 methylbutyraldehyde -> NAD+ + 2 methyl 1 butanol  (cytosol)
   Genes: CylT001620-RA or CylT019525-RA or CylT028960-RA

2. Aldehyde dehydrogenase  2 methylbutanol  NAD   mitochondrial (ALCD22xim), EC 1.1.1.1, 1.1.1.2
   H+ + NADH + 2 methylbutyraldehyde -> NAD+ + 2 methyl 1 butanol  (mitochondria)
   Genes: CylT001620-RA or CylT019525-RA or CylT028960-RA

3. Aldehyde dehydrogenase  isobutyl alcohol  NAD (ALCD23xi), EC 1.1.1.1
   H+ + NADH + 2 methylpropanal -> NAD+ + Isobutyl alcohol  (cytosol)
   Genes: CylT001620-RA or CylT019525-RA or CylT028960-RA

4. Aldehyde dehydrogenase  isobutyl alcohol  NAD   mitochondrial (ALCD23xim), EC 1.1.1.1
   H+ + NADH + 2 methylpropanal -> NAD+ + Isobutyl alcohol  (mitochondria)
   Genes: CylT001620-RA or CylT019525-RA or CylT028960-RA

5. Aldehyde dehydrogenase  isoamyl alcohol  NAD (ALCD24xi), EC 1.1.1.1, 1.1.1.265
   H+ + NADH + 3 Methylbutanal -> NAD+ + Isoamyl alcohol  (cytosol)
   Genes: CylT001620-RA or CylT019525-RA or CylT028960-RA

6. Aldehyde dehydrogenase  isoamyl alcohol  NAD   mitochondrial (ALCD24xim), EC 1.1.1.1, 1.1.1.265
   H+ + NADH + 3 Methylbutanal -> NAD+ + Isoamyl alcohol  (mitochondria)
   Genes: CylT001620-RA or CylT019525-RA or CylT028960-RA

7. Aldehyde dehydrogenase  2 phenylethanol  NAD (ALCD25xi), EC 1.1.1.1, 1.1.1.90
   H+ + NADH + Phenylacetaldehyde -> NAD+ + 2 phenylethanol  (cytosol)
   Genes: CylT001620-RA or CylT019525-RA or CylT028960-RA

8. Aldehyde dehydrogenase  2 phenylethanol  NAD   mitochondrial (ALCD25xim), EC 1.1.1.1, 1.1.1.90
   H+ + NADH + Phenylacetaldehyde -> NAD+ + 2 phenylethanol  (mitochondria)
   Genes: CylT001620-RA or CylT019525-RA or CylT028960-RA